Bacillus methanolicus MGA3 (MSB4MCF/Microbial-Cell-Factories): Murein Recycling
Organism: Bacillus methanolicus MGA3
7 reactions and 4 genes.
The model file names no subsystems; reactions are grouped by the subsystem or pathway that their identifiers have in BiGG, VMH, KEGG or MetaCyc, so a group may be only a fragment of its pathway.

1. tetrapeptide L,D-carboxypeptidase
   L-alanine-D-glutamate-meso-2,6-diaminoheptanedioate-D-alanine + H2O -> L-alanine-D-glutamate-meso-2,6-diaminoheptanedioate + D-Alanine  (cytosol)
   Genes: BMMGA3_RS08500
   MetaNetX MNXR95049

2. D-Ala-D-Ala dipeptidase, EC 3.4.13.22
   D-Alanyl-D-alanine + H2O <-> 2 D-Alanine  (cytosol)
   Genes: BMMGA3_RS08525
   Rhea 20661, 20662; KEGG R07651; MetaNetX MNXR95675

3. N-Acetyl-D-glucosamine(anhydrous)N-Acetylmuramyl-tetrapeptide L,D-carboxypeptidase
   N-Acetyl-D-glucosamine(anhydrous)N-Acetylmuramyl-tetrapeptide + H2O -> D-Alanine + N-Acetyl-D-glucosamine(anhydrous)N-Acetylmuramyl-tripeptide  (cytosol)
   Genes: BMMGA3_RS08500
   MetaNetX MNXR95547

4. L-alanyl-gamma-glutamate epimerase, EC 5.1.1.20
   L-alanine-D-glutamate <-> L-alanine-L-glutamate  (cytosol)
   Genes: BMMGA3_RS08495
   Rhea 28394, 28395; KEGG R10938; MetaNetX MNXR95690

5. anhydrous-N-Acetylmuramyl-tetrapeptide L,D-carboxypeptidase
   1,6-anhydrous-N-Acetylmuramyl-tetrapeptide + H2O -> D-Alanine + 1,6-anhydrous-N-Acetylmuramyl-tripeptide  (cytosol)
   Genes: BMMGA3_RS08500
   MetaNetX MNXR95794

6. N-acetylglucosamine kinase, EC 2.7.1.59
   N-Acetyl-D-glucosamine + ATP -> N-Acetyl-D-glucosamine 6-phosphate + ADP + H+  (cytosol)
   Genes: NEED_CURATION
   Rhea 17417, 17418; KEGG R01201; MetaNetX MNXR95249

7. UDP-N-acetylmuramoyl-L-alanyl-D-gamma-glutamyl-meso-2,6-diaminopimelate-D-alanine L,D-carboxypeptidase
   H2O + UDP-N-acetylmuramoyl-L-alanyl-D-gamma-glutamyl-meso-2,6-diaminopimelate-D-alanine -> D-Alanine + UDP-N-acetylmuramoyl-L-alanyl-D-gamma-glutamyl-meso-2,6-diaminopimelate  (cytosol)
   Genes: BMMGA3_RS08500
   MetaNetX MNXR105116